Cardiolipin Biosynthesis CL(i-13:0/a-17:0/i-22:0/i-24:0) (SMP0056215, PW057133)

Organism: Homo sapiens
Category: Disease

Summary:
Cardiolipin (CL) is an important component of the inner mitochondrial membrane where it constitutes about 20% of the total lipid composition. It is essential for the optimal function of numerous enzymes that are involved in mitochondrial energy metabolism. (Wikipedia) Cardiolipin biosynthesis occurs mainly in the mitochondria, but there also exists an alternative synthesis route for CDP-diacylglycerol that takes place in the endoplasmic reticulum. This second route may supplement this pathway. All membrane-localized enzymes are coloured dark green in the image. First, dihydroxyacetone phosphate (or glycerone phosphate) from glycolysis is used by the cytosolic enzyme glycerol-3-phosphate dehydrogenase [NAD(+)] to synthesize sn-glycerol 3-phosphate. Second, the mitochondrial outer membrane enzyme glycerol-3-phosphate acyltransferase esterifies an acyl-group to the sn-1 position of sn-glycerol 3-phosphate to form 1-acyl-sn-glycerol 3-phosphate (lysophosphatidic acid or LPA). Third, the enzyme 1-acyl-sn-glycerol-3-phosphate acyltransferase converts LPA into phosphatidic acid (PA or 1,2-diacyl-sn-glycerol 3-phosphate) by esterifying an acyl-group to the sn-2 position of the glycerol backbone. PA is then transferred to the inner mitochondrial membrane to continue cardiolipin synthesis. Fourth, magnesium-dependent phosphatidate cytidylyltransferase catalyzes the conversion of PA into CDP-diacylglycerol. Fifth, CDP-diacylglycerol--glycerol-3-phosphate 3-phosphatidyltransferase synthesizes phosphatidylglycerophosphate (PGP). Sixth, phosphatidylglycerophosphatase and protein-tyrosine phosphatase dephosphorylates PGP to form phosphatidylglycerol (PG). Last, cardiolipin synthase catalyzes the synthesis of cardiolipin by transferring a phosphatidyl group from a second CDP-diacylglycerol to PG. It requires a divalent metal cation cofactor. Newly synthesized cardiolipins undergo remodeling, a process carried out by the enzyme tafazzin. A mutated tafazzin gene disrupts this post-synthetic remodeling and causes Barth syndrome (BTHS), an X-linked human disease (PMID: 16973164). BTHS patients seem to lack acyl specificity and consequently, many potential cardiolipin species can exist (PMID: 16226238).

Proteins:
Phosphatidate cytidylyltransferase 2 (CDS2, O95674); Cardiolipin synthase (CRLS1, Q9UJA2); CDP-diacylglycerol--glycerol-3-phosphate 3-phosphatidyltransferase, mitochondrial (PGS1, Q32NB8); Glycerol-3-phosphate acyltransferase 1, mitochondrial (GPAM, Q9HCL2); Glycerol-3-phosphate dehydrogenase [NAD(+)], cytoplasmic (GPD1, P21695); Phosphatidylglycerophosphatase and protein-tyrosine phosphatase 1 (PTPMT1, Q8WUK0); 1-acyl-sn-glycerol-3-phosphate acyltransferase epsilon (AGPAT5, Q9NUQ2)

Metabolites:
Anteisoheptadecanoyl-CoA; CDP-DG(i-13:0/a-17:0); CDP-DG(i-22:0/i-24:0); CL(i-13:0/a-17:0/i-22:0/i-24:0); Coenzyme A; Cytidine monophosphate; Cytidine triphosphate; Dihydroxyacetone phosphate; Glycerol 3-phosphate; Hydrogen Ion; Isotridecanoyl-CoA; LPA(i-13:0/0:0); NAD; NADH; PA(i-13:0/a-17:0); PG(i-13:0/a-17:0); PGP(i-13:0/a-17:0); Phosphate; Pyrophosphate; Water

Reactions:
1. NADH + Dihydroxyacetone phosphate + Hydrogen Ion => NAD + Glycerol 3-phosphate; catalysed by Glycerol-3-phosphate dehydrogenase [NAD(+)], cytoplasmic (GPD1)
2. Isotridecanoyl-CoA + Glycerol 3-phosphate => Coenzyme A + LPA(i-13:0/0:0); catalysed by Glycerol-3-phosphate acyltransferase 1, mitochondrial (GPAM)
3. Anteisoheptadecanoyl-CoA + LPA(i-13:0/0:0) => Coenzyme A + PA(i-13:0/a-17:0); catalysed by 1-acyl-sn-glycerol-3-phosphate acyltransferase epsilon (AGPAT5)
4. Cytidine triphosphate + PA(i-13:0/a-17:0) => CDP-DG(i-13:0/a-17:0) + Pyrophosphate; catalysed by Phosphatidate cytidylyltransferase 2 (CDS2); EC 2.7.7.41
5. CDP-DG(i-13:0/a-17:0) + Glycerol 3-phosphate => Cytidine monophosphate + PGP(i-13:0/a-17:0); catalysed by CDP-diacylglycerol--glycerol-3-phosphate 3-phosphatidyltransferase, mitochondrial (PGS1); EC 2.7.8.5
6. Water + PGP(i-13:0/a-17:0) => PG(i-13:0/a-17:0) + Phosphate; catalysed by Phosphatidylglycerophosphatase and protein-tyrosine phosphatase 1 (PTPMT1)
7. PG(i-13:0/a-17:0) + CDP-DG(i-22:0/i-24:0) => Cytidine monophosphate + CL(i-13:0/a-17:0/i-22:0/i-24:0); catalysed by Cardiolipin synthase (CRLS1)

Linked pathways:
Glycolysis via Dihydroxyacetone phosphate

References:
PMID 16678169, PMID 21173190, PMID 22409430, PMID 18238778, PMID 16460752, PMID 24549054, PMID 7772607, PMID 14702039, PMID 17974005